Pathway: Fatty acid biosynthesis - Mycobacterium avium subsp. paratuberculosis E93
KEGG pathway mavu00061
Organism: Mycobacterium avium subsp. paratuberculosis E93 (Prokaryotes > Bacteria > Actinomycetota > Mycobacterium)
The steps and any description are KEGG's general ones. This genome's genes are matched to them by orthology.
Class: Metabolism > Lipid metabolism

Fatty acid biosynthesis, elongation (module M00083, complete in this genome):
1. Acetyl-[acyl-carrier protein] + Malonyl-[acyl-carrier protein] => Acetoacetyl-[acp]. Acetyl-[acyl-carrier protein] + Malonyl-[acyl-carrier protein] <=> Acetoacetyl-[acp] + CO2 + Acyl-carrier protein (R04355, EC 2.3.1.-). Catalysed by fatty acid synthase, bacteria type: RE97_07400.
2. Acetoacetyl-[acp] <=> (3R)-3-Hydroxybutanoyl-[acyl-carrier protein]. (3R)-3-Hydroxybutanoyl-[acyl-carrier protein] + NADP+ <=> Acetoacetyl-[acp] + NADPH + H+ (R04533, EC 1.1.1.100, 2.3.1.-). Catalysed by 3-oxoacyl-[acyl-carrier protein] reductase: fabG (RE97_00380), RE97_02200, RE97_07015, RE97_07090, RE97_10600, RE97_11775, RE97_11950, RE97_12290, RE97_15660, RE97_16695, RE97_21995; fatty acid synthase, bacteria type: RE97_07400.
3. (3R)-3-Hydroxybutanoyl-[acyl-carrier protein] <=> But-2-enoyl-[acyl-carrier protein]. (3R)-3-Hydroxybutanoyl-[acyl-carrier protein] <=> But-2-enoyl-[acyl-carrier protein] + H2O (R04428, EC 2.3.1.-). Catalysed by fatty acid synthase, bacteria type: RE97_07400.
4. But-2-enoyl-[acyl-carrier protein] <=> Butyryl-[acp]. Butyryl-[acp] + NAD+ <=> But-2-enoyl-[acyl-carrier protein] + NADH + H+ (R04429, EC 1.3.1.9, 2.3.1.-). Catalysed by enoyl-[acyl-carrier protein] reductase II: RE97_10880; fatty acid synthase, bacteria type: RE97_07400.
5. Butyryl-[acp] + Malonyl-[acyl-carrier protein] => 3-Oxohexanoyl-[acp]. Butyryl-[acp] + Malonyl-[acyl-carrier protein] <=> 3-Oxohexanoyl-[acp] + CO2 + Acyl-carrier protein (R04952, EC 2.3.1.-). Catalysed by fatty acid synthase, bacteria type: RE97_07400.
6. 3-Oxohexanoyl-[acp] <=> (3R)-3-Hydroxyhexanoyl-[acyl-carrier protein]. (3R)-3-Hydroxyhexanoyl-[acyl-carrier protein] + NADP+ <=> 3-Oxohexanoyl-[acp] + NADPH + H+ (R04953, EC 1.1.1.100, 2.3.1.-). Catalysed by 3-oxoacyl-[acyl-carrier protein] reductase: fabG, RE97_02200, RE97_07015, RE97_07090, RE97_10600, RE97_11775, RE97_11950, RE97_12290, RE97_15660, RE97_16695, RE97_21995; fatty acid synthase, bacteria type: RE97_07400.
7. (3R)-3-Hydroxyhexanoyl-[acyl-carrier protein] <=> trans-Hex-2-enoyl-[acp]. (3R)-3-Hydroxyhexanoyl-[acyl-carrier protein] <=> trans-Hex-2-enoyl-[acp] + H2O (R04954, EC 2.3.1.-). Catalysed by fatty acid synthase, bacteria type: RE97_07400.
8. trans-Hex-2-enoyl-[acp] <=> Hexanoyl-[acp]. Hexanoyl-[acp] + NAD+ <=> trans-Hex-2-enoyl-[acp] + NADH + H+ (R04955, EC 1.3.1.9, 2.3.1.-). Catalysed by enoyl-[acyl-carrier protein] reductase II: RE97_10880; fatty acid synthase, bacteria type: RE97_07400.
9. Hexanoyl-[acp] + Malonyl-[acyl-carrier protein] => 3-Oxooctanoyl-[acp]. Hexanoyl-[acp] + Malonyl-[acyl-carrier protein] <=> 3-Oxooctanoyl-[acp] + CO2 + Acyl-carrier protein (R04957, EC 2.3.1.-). Catalysed by fatty acid synthase, bacteria type: RE97_07400.
10. 3-Oxooctanoyl-[acp] <=> (3R)-3-Hydroxyoctanoyl-[acyl-carrier protein]. (3R)-3-Hydroxyoctanoyl-[acyl-carrier protein] + NADP+ <=> 3-Oxooctanoyl-[acp] + NADPH + H+ (R04536, EC 1.1.1.100, 2.3.1.-). Catalysed by 3-oxoacyl-[acyl-carrier protein] reductase: fabG, RE97_02200, RE97_07015, RE97_07090, RE97_10600, RE97_11775, RE97_11950, RE97_12290, RE97_15660, RE97_16695, RE97_21995; fatty acid synthase, bacteria type: RE97_07400.
11. (3R)-3-Hydroxyoctanoyl-[acyl-carrier protein] <=> trans-Oct-2-enoyl-[acp]. (3R)-3-Hydroxyoctanoyl-[acyl-carrier protein] <=> trans-Oct-2-enoyl-[acp] + H2O (R04537, EC 2.3.1.-). Catalysed by fatty acid synthase, bacteria type: RE97_07400.
12. trans-Oct-2-enoyl-[acp] <=> Octanoyl-[acp]. Octanoyl-[acp] + NAD+ <=> trans-Oct-2-enoyl-[acp] + NADH + H+ (R04958, EC 1.3.1.9, 2.3.1.-). Catalysed by enoyl-[acyl-carrier protein] reductase II: RE97_10880; fatty acid synthase, bacteria type: RE97_07400.
13. Octanoyl-[acp] + Malonyl-[acyl-carrier protein] => 3-Oxodecanoyl-[acp]. Octanoyl-[acp] + Malonyl-[acyl-carrier protein] <=> 3-Oxodecanoyl-[acp] + CO2 + Acyl-carrier protein (R04960, EC 2.3.1.-). Catalysed by fatty acid synthase, bacteria type: RE97_07400.
14. 3-Oxodecanoyl-[acp] <=> (3R)-3-Hydroxydecanoyl-[acyl-carrier protein]. (3R)-3-Hydroxydecanoyl-[acyl-carrier protein] + NADP+ <=> 3-Oxodecanoyl-[acp] + NADPH (R04534, EC 1.1.1.100, 2.3.1.-). Catalysed by 3-oxoacyl-[acyl-carrier protein] reductase: fabG, RE97_02200, RE97_07015, RE97_07090, RE97_10600, RE97_11775, RE97_11950, RE97_12290, RE97_15660, RE97_16695, RE97_21995; fatty acid synthase, bacteria type: RE97_07400.
15. (3R)-3-Hydroxydecanoyl-[acyl-carrier protein] <=> trans-Dec-2-enoyl-[acp]. (3R)-3-Hydroxydecanoyl-[acyl-carrier protein] <=> trans-Dec-2-enoyl-[acp] + H2O (R04535, EC 2.3.1.-). Catalysed by fatty acid synthase, bacteria type: RE97_07400.
16. trans-Dec-2-enoyl-[acp] <=> Decanoyl-[acp]. Decanoyl-[acp] + NAD+ <=> trans-Dec-2-enoyl-[acp] + NADH + H+ (R04961, EC 1.3.1.9, 2.3.1.-). Catalysed by enoyl-[acyl-carrier protein] reductase II: RE97_10880; fatty acid synthase, bacteria type: RE97_07400.
17. Decanoyl-[acp] + Malonyl-[acyl-carrier protein] => 3-Oxododecanoyl-[acp]. Decanoyl-[acp] + Malonyl-[acyl-carrier protein] <=> 3-Oxododecanoyl-[acp] + CO2 + Acyl-carrier protein (R04963, EC 2.3.1.-). Catalysed by fatty acid synthase, bacteria type: RE97_07400.
18. 3-Oxododecanoyl-[acp] <=> (3R)-3-Hydroxydodecanoyl-[acyl-carrier protein]. (3R)-3-Hydroxydodecanoyl-[acyl-carrier protein] + NADP+ <=> 3-Oxododecanoyl-[acp] + NADPH + H+ (R04964, EC 1.1.1.100, 2.3.1.-). Catalysed by 3-oxoacyl-[acyl-carrier protein] reductase: fabG, RE97_02200, RE97_07015, RE97_07090, RE97_10600, RE97_11775, RE97_11950, RE97_12290, RE97_15660, RE97_16695, RE97_21995; fatty acid synthase, bacteria type: RE97_07400.
19. (3R)-3-Hydroxydodecanoyl-[acyl-carrier protein] <=> trans-Dodec-2-enoyl-[acp]. (3R)-3-Hydroxydodecanoyl-[acyl-carrier protein] <=> trans-Dodec-2-enoyl-[acp] + H2O (R04965, EC 2.3.1.-). Catalysed by fatty acid synthase, bacteria type: RE97_07400.
20. trans-Dodec-2-enoyl-[acp] <=> Dodecanoyl-[acyl-carrier protein]. Dodecanoyl-[acyl-carrier protein] + NAD+ <=> trans-Dodec-2-enoyl-[acp] + NADH + H+ (R04724, EC 1.3.1.9, 2.3.1.-). Catalysed by enoyl-[acyl-carrier protein] reductase II: RE97_10880; fatty acid synthase, bacteria type: RE97_07400.
21. Dodecanoyl-[acyl-carrier protein] + Malonyl-[acyl-carrier protein] => 3-Oxotetradecanoyl-[acp]. Dodecanoyl-[acyl-carrier protein] + Malonyl-[acyl-carrier protein] <=> 3-Oxotetradecanoyl-[acp] + CO2 + Acyl-carrier protein (R04726, EC 2.3.1.-). Catalysed by fatty acid synthase, bacteria type: RE97_07400.
22. 3-Oxotetradecanoyl-[acp] <=> (3R)-3-Hydroxytetradecanoyl-[acyl-carrier protein]. (3R)-3-Hydroxytetradecanoyl-[acyl-carrier protein] + NADP+ <=> 3-Oxotetradecanoyl-[acp] + NADPH + H+ (R04566, EC 1.1.1.100, 2.3.1.-). Catalysed by 3-oxoacyl-[acyl-carrier protein] reductase: fabG, RE97_02200, RE97_07015, RE97_07090, RE97_10600, RE97_11775, RE97_11950, RE97_12290, RE97_15660, RE97_16695, RE97_21995; fatty acid synthase, bacteria type: RE97_07400.
23. (3R)-3-Hydroxytetradecanoyl-[acyl-carrier protein] <=> trans-Tetradec-2-enoyl-[acp]. (3R)-3-Hydroxytetradecanoyl-[acyl-carrier protein] <=> trans-Tetradec-2-enoyl-[acp] + H2O (R04568, EC 2.3.1.-). Catalysed by fatty acid synthase, bacteria type: RE97_07400.
24. trans-Tetradec-2-enoyl-[acp] <=> Tetradecanoyl-[acp]. Tetradecanoyl-[acp] + NAD+ <=> trans-Tetradec-2-enoyl-[acp] + NADH + H+ (R04966, EC 1.3.1.9, 2.3.1.-). Catalysed by enoyl-[acyl-carrier protein] reductase II: RE97_10880; fatty acid synthase, bacteria type: RE97_07400.
25. Tetradecanoyl-[acp] + Malonyl-[acyl-carrier protein] => 3-Oxohexadecanoyl-[acp]. Tetradecanoyl-[acp] + Malonyl-[acyl-carrier protein] <=> 3-Oxohexadecanoyl-[acp] + CO2 + Acyl-carrier protein (R04968, EC 2.3.1.-). Catalysed by fatty acid synthase, bacteria type: RE97_07400.
26. 3-Oxohexadecanoyl-[acp] <=> (3R)-3-Hydroxypalmitoyl-[acyl-carrier protein]. (3R)-3-Hydroxypalmitoyl-[acyl-carrier protein] + NADP+ <=> 3-Oxohexadecanoyl-[acp] + NADPH + H+ (R04543, EC 1.1.1.100, 2.3.1.-). Catalysed by 3-oxoacyl-[acyl-carrier protein] reductase: fabG, RE97_02200, RE97_07015, RE97_07090, RE97_10600, RE97_11775, RE97_11950, RE97_12290, RE97_15660, RE97_16695, RE97_21995; fatty acid synthase, bacteria type: RE97_07400.
27. (3R)-3-Hydroxypalmitoyl-[acyl-carrier protein] <=> trans-Hexadec-2-enoyl-[acp]. (3R)-3-Hydroxypalmitoyl-[acyl-carrier protein] <=> trans-Hexadec-2-enoyl-[acp] + H2O (R04544, EC 2.3.1.-). Catalysed by fatty acid synthase, bacteria type: RE97_07400.
28. trans-Hexadec-2-enoyl-[acp] <=> Hexadecanoyl-[acp]. Hexadecanoyl-[acp] + NAD+ <=> trans-Hexadec-2-enoyl-[acp] + NADH + H+ (R04969, EC 1.3.1.9, 2.3.1.-). Catalysed by enoyl-[acyl-carrier protein] reductase II: RE97_10880; fatty acid synthase, bacteria type: RE97_07400.

Fatty acid biosynthesis, initiation (module M00082, complete in this genome):
1. Acetyl-CoA <=> Malonyl-CoA. ATP + Acetyl-CoA + HCO3- <=> ADP + Orthophosphate + Malonyl-CoA (R00742, EC 6.4.1.2). Catalysed by acetyl-CoA carboxylase biotin carboxyl carrier protein: RE97_02230; acetyl-CoA/propionyl-CoA/long-chain acyl-CoA carboxylase, biotin carboxylase, biotin carboxyl carrier protein: RE97_01810; acetyl-CoA/propionyl-CoA carboxylase carboxyl transferase subunit: RE97_09125.
2. Malonyl-CoA => Malonyl-[acyl-carrier protein]. Malonyl-CoA + Acyl-carrier protein <=> CoA + Malonyl-[acyl-carrier protein] (R01626, EC 2.3.1.39, 2.3.1.-). Catalysed by [acyl-carrier-protein] S-malonyltransferase: RE97_09145; fatty acid synthase, bacteria type: RE97_07400.
3. From the substrate of step 1: Acetyl-CoA => Acetyl-[acyl-carrier protein]. Acetyl-CoA + Acyl-carrier protein <=> CoA + Acetyl-[acyl-carrier protein] (R01624, EC 2.3.1.-). Catalysed by fatty acid synthase, bacteria type: RE97_07400.
4. Acetyl-[acyl-carrier protein] + Malonyl-[acyl-carrier protein] => Acetoacetyl-[acp]. Reaction R04355 (RE97_07400), as in step 1 of module M00083.
  Alternative to steps 3-4: Acetyl-CoA + Malonyl-[acyl-carrier protein] => Acetoacetyl-[acp]. Acetyl-CoA + Malonyl-[acyl-carrier protein] <=> Acetoacetyl-[acp] + CoA + CO2 (R10707, EC 2.3.1.180). Catalysed by 3-oxoacyl-[acyl-carrier-protein] synthase III: RE97_21585.

Further reactions:
  Hexadecanoic acid => Palmitoyl-CoA. ATP + Hexadecanoic acid + CoA <=> AMP + Palmitoyl-CoA + Diphosphate (R01280, EC 6.2.1.3). Catalysed by long-chain-fatty-acid---CoA ligase: RE97_00540, RE97_09500, RE97_15810.
  3-Oxoacyl-[acyl-carrier protein] <=> (3R)-3-Hydroxyacyl-[acyl-carrier protein]. (3R)-3-Hydroxyacyl-[acyl-carrier protein] + NADP+ <=> 3-Oxoacyl-[acyl-carrier protein] + NADPH + H+ (R02767, EC 1.1.1.100). Catalysed by 3-oxoacyl-[acyl-carrier protein] reductase: fabG, RE97_02200, RE97_07015, RE97_07090, RE97_10600, RE97_11775, RE97_11950, RE97_12290, RE97_15660, RE97_16695, RE97_21995.
  trans-2,3-Dehydroacyl-[acyl-carrier protein] <=> Acyl-[acyl-carrier protein]. Acyl-[acyl-carrier protein] + NAD+ <=> trans-2,3-Dehydroacyl-[acyl-carrier protein] + NADH + H+ (R01403, EC 1.3.1.9). Catalysed by enoyl-[acyl-carrier protein] reductase II: RE97_10880.
  Hexadecanoyl-[acp] + Malonyl-[acyl-carrier protein] => 3-Oxostearoyl-[acp]. Hexadecanoyl-[acp] + Malonyl-[acyl-carrier protein] <=> 3-Oxostearoyl-[acp] + Acyl-carrier protein + CO2 (R07762, EC 2.3.1.-). Catalysed by fatty acid synthase, bacteria type: RE97_07400.
  3-Oxostearoyl-[acp] <=> (3R)-3-Hydroxyoctadecanoyl-[acyl-carrier protein]. 3-Oxostearoyl-[acp] + NADPH + H+ <=> (3R)-3-Hydroxyoctadecanoyl-[acyl-carrier protein] + NADP+ (R07763, EC 1.1.1.100, 2.3.1.-). Catalysed by 3-oxoacyl-[acyl-carrier protein] reductase: fabG, RE97_02200, RE97_07015, RE97_07090, RE97_10600, RE97_11775, RE97_11950, RE97_12290, RE97_15660, RE97_16695, RE97_21995; fatty acid synthase, bacteria type: RE97_07400.
  (3R)-3-Hydroxyoctadecanoyl-[acyl-carrier protein] <=> (2E)-Octadecenoyl-[acp]. (3R)-3-Hydroxyoctadecanoyl-[acyl-carrier protein] <=> (2E)-Octadecenoyl-[acp] + H2O (R07764, EC 2.3.1.-). Catalysed by fatty acid synthase, bacteria type: RE97_07400.
  (2E)-Octadecenoyl-[acp] <=> Octadecanoyl-[acyl-carrier protein]. (2E)-Octadecenoyl-[acp] + NADH + H+ <=> Octadecanoyl-[acyl-carrier protein] + NAD+ (R07765, EC 1.3.1.9, 2.3.1.-). Catalysed by enoyl-[acyl-carrier protein] reductase II: RE97_10880; fatty acid synthase, bacteria type: RE97_07400.
  Octadecanoyl-[acyl-carrier protein] => Oleoyl-[acyl-carrier protein]. Octadecanoyl-[acyl-carrier protein] + 2 Reduced ferredoxin + Oxygen + 2 H+ <=> Oleoyl-[acyl-carrier protein] + 2 Oxidized ferredoxin + 2 H2O (R03370, EC 1.14.19.2). Catalysed by acyl-[acyl-carrier protein] desaturase: RE97_15945; acyl-[acyl-carrier protein] desaturase: RE97_05550.
  Hexadecanoyl-[acp] => Hexadecenoyl-[acyl-carrier protein]. Hexadecanoyl-[acp] + 2 Reduced ferredoxin + Oxygen + 2 H+ <=> Hexadecenoyl-[acyl-carrier protein] + 2 Oxidized ferredoxin + 2 H2O (R08161, EC 1.14.19.2). Catalysed by acyl-[acyl-carrier protein] desaturase: RE97_15945; acyl-[acyl-carrier protein] desaturase: RE97_05550.
  Hexadecanoyl-[acp] => Palmitoyl-CoA. Hexadecanoyl-[acp] + CoA <=> Palmitoyl-CoA + Acyl-carrier protein (R10700, EC 2.3.1.-). Catalysed by fatty acid synthase, bacteria type: RE97_07400.
  Long-chain fatty acid => Long-chain acyl-CoA. ATP + Long-chain fatty acid + CoA <=> AMP + Diphosphate + Long-chain acyl-CoA (R00390, EC 6.2.1.3). Catalysed by long-chain-fatty-acid---CoA ligase: RE97_00540, RE97_09500, RE97_15810.
  Malonyl-CoA + Acetyl-CoA => Long-chain acyl-CoA. Acetyl-CoA + n Malonyl-CoA + n NADPH + n NADH + 2n H+ <=> Long-chain acyl-CoA + n CoA + n CO2 + n NADP+ + n NAD+ + n H2O (R12328, EC 2.3.1.-). Catalysed by fatty acid synthase, bacteria type: RE97_07400.

Compounds on the reference map, across all species:
Acetyl-CoA; Malonyl-CoA; Palmitoyl-CoA; Acyl-[acyl-carrier protein]; Acyl-carrier protein; Hexadecanoic acid; Malonate; Long-chain fatty acid; 3-Oxoacyl-[acyl-carrier protein]; trans-2,3-Dehydroacyl-[acyl-carrier protein]; (9Z)-Octadecenoic acid; Oleoyl-[acyl-carrier protein]; Malonyl-[acyl-carrier protein]; (3R)-3-Hydroxyacyl-[acyl-carrier protein]; Octadecanoic acid; Decanoic acid; Dodecanoic acid; Long-chain acyl-CoA; Acetyl-[acyl-carrier protein]; Octadecanoyl-[acyl-carrier protein]; cis-Dec-3-enoyl-[acp]; But-2-enoyl-[acyl-carrier protein]; (3R)-3-Hydroxybutanoyl-[acyl-carrier protein]; (3R)-3-Hydroxydecanoyl-[acyl-carrier protein]; (3R)-3-Hydroxyoctanoyl-[acyl-carrier protein]; (3R)-3-Hydroxypalmitoyl-[acyl-carrier protein]; (3R)-3-Hydroxytetradecanoyl-[acyl-carrier protein]; Dodecanoyl-[acyl-carrier protein]; Acetoacetyl-[acp]; Butyryl-[acp]; 3-Oxohexanoyl-[acp]; (3R)-3-Hydroxyhexanoyl-[acyl-carrier protein]; trans-Hex-2-enoyl-[acp]; Hexanoyl-[acp]; 3-Oxooctanoyl-[acp]; trans-Oct-2-enoyl-[acp]; Octanoyl-[acp]; 3-Oxodecanoyl-[acp]; trans-Dec-2-enoyl-[acp]; Decanoyl-[acp]; 3-Oxododecanoyl-[acp]; (3R)-3-Hydroxydodecanoyl-[acyl-carrier protein]; trans-Dodec-2-enoyl-[acp]; 3-Oxotetradecanoyl-[acp]; trans-Tetradec-2-enoyl-[acp]; Tetradecanoyl-[acp]; 3-Oxohexadecanoyl-[acp]; trans-Hexadec-2-enoyl-[acp]; Hexadecanoyl-[acp]; Octanoic acid; Tetradecanoic acid; (9Z)-Hexadecenoic acid; 3-Oxostearoyl-[acp]; (3R)-3-Hydroxyoctadecanoyl-[acyl-carrier protein]; (2E)-Octadecenoyl-[acp]; Hexadecenoyl-[acyl-carrier protein]; Long-chain acyl-[acyl-carrier protein]; n-7 Unsaturated acyl-[acyl-carrier protein]

Modules complete in this genome:
  beta-Oxidation, acyl-CoA synthesis (M00086)
  Fatty acid biosynthesis, initiation (M00082)
  Fatty acid biosynthesis, elongation (M00083)

Related pathways:
  Citrate cycle (TCA cycle); Fatty acid degradation; Mycolic acid biosynthesis; beta-Alanine metabolism; Glycerolipid metabolism; Glycerophospholipid metabolism; Pyruvate metabolism; Lipoic acid metabolism
